Folate biosynthesis in Alloprevotella tannerae ATCC 51259
Subsystem of 626522.11 (emmamglass/ProbioticsAndWomensHealth), a genome-scale metabolic model of Alloprevotella tannerae ATCC 51259. It holds 15 reactions and 13 genes.
The model file names no subsystems; reactions are grouped by the subsystem or pathway that their identifiers have in BiGG, VMH, KEGG or MetaCyc, so a group may be only a fragment of its pathway.
The model names genes by KEGG entries, such as alq:C7Y71_001660. These are probably homologs, not this organism's own genes.

reaction | equation | compartment | EC | gene rule | PMID
Gtp 8,9-Hydrolase | H2O + GTP => Formamidopyrimidine nucleoside triphosphate + H+ | cytosol | 3.5.4.16 | alq:C7Y71_001660 or hmr:Hipma_1247 or wsu:WS2117 | -
Formamidopyrimidine Nucleoside Triphosphate Amidohydrolase | H2O + Formamidopyrimidine nucleoside triphosphate <=> 2,5-Diaminopyrimidine nucleoside triphosphate + Formate + H+ | cytosol | 3.5.4.16 | alq:C7Y71_001660 or hmr:Hipma_1247 or wsu:WS2117 | -
2,5-Diaminopyrimidine Nucleoside Triphosphate Mutase | 2,5-Diaminopyrimidine nucleoside triphosphate <=> 2,5-Diamino-6-(5'-triphosphoryl-3',4'-trihydroxy-2'-oxopentyl)- amino-4-oxopyrimidine | cytosol | 3.5.4.16 | alq:C7Y71_001660 or hmr:Hipma_1247 or wsu:WS2117 | -
2-Amino-4-Hydroxy-6-(Erythro-1,2,3-Trihydroxypropyl) Dihydropteridine Triphosphate Hydrolase | 2,5-Diamino-6-(5'-triphosphoryl-3',4'-trihydroxy-2'-oxopentyl)- amino-4-oxopyrimidine => H2O + 7,8-Dihydroneopterin 3'-triphosphate | cytosol | 3.5.4.16 | alq:C7Y71_001660 or hmr:Hipma_1247 or wsu:WS2117 | -
2-Amino-4-Hydroxy-6-(Erythro-1,2,3-Trihydroxypropyl) Dihydropteridine Triphosphate Phosphohydrolase (Alkaline Optimum) | 7,8-Dihydroneopterin 3'-triphosphate + 3 H2O => Dihydroneopterin + 3 Phosphate + 2 H+ | cytosol | 3.1.3.1 | bvu:BVU_1493 or llm:llmg_1854 | -
Dihydroneopterin Aldolase | Dihydroneopterin <=> Glycolaldehyde + 6-hydroxymethyl dihydropterin | cytosol | 4.1.2.25 | bxy:BXY_11350 | -
2-amino-4-hydroxy-6-hydroxymethyldihydropteridine diphosphokinase | ATP + 6-hydroxymethyl dihydropterin <=> 2-Amino-4-hydroxy-6-hydroxymethyl-7-8-dihydropteridinediphosphate + AMP + 2 H+ | cytosol | 2.7.6.3 | tfo:BFO_1767 | -
(2-amino-4-hydroxy-7,8-dihydropteridin-6-yl)methyl-diphosphate:4-aminobenzoate 2-amino-4-hydroxydihydropteridine-6-methenyltransferase | ABEE + 2-Amino-4-hydroxy-6-hydroxymethyl-7-8-dihydropteridinediphosphate => Dihydropteroate + PPi | cytosol | 2.5.1.15 | bun:Bun01g_03480 | -
2-Amino-4-hydroxy-6-hydroxymethyl-7,8-dihydropteridine:4- | ABEE + 6-hydroxymethyl dihydropterin <=> H2O + Dihydropteroate | cytosol | 2.5.1.15 | bun:Bun01g_03480 | -
7,8-dihydrofolate synthetase | ATP + L-Glutamate + Dihydropteroate => ADP + Phosphate + H+ + Dihydrofolate | cytosol | 6.3.2.12, 6.3.2.17 | pje:CRM71_12750 | -
2-Amino-4-Hydroxy-6-(Erythro-1,2,3-Trihydroxypropyl) Dihydropteridine Triphosphate Lyase | 7,8-Dihydroneopterin 3'-triphosphate <=> Triphosphate + 6-Pyruvoyltetrahydropterin | cytosol | 4.2.3.12 | alq:C7Y71_001780 | -
7,8-Dihydroneopterin 3'-Triphosphate Acetaldehyde-Lyase (6-Carboxy-5,6,7,8-Tetrahydropterin And Triphosphate-Forming) | H2O + 7,8-Dihydroneopterin 3'-triphosphate <=> 2-amino-4-oxo-3,4,5,6,7,8-hexahydropteridine-6-carboxylate + Acetaldehyde + H+ + Triphosphate | cytosol | 4.1.2.50 | alq:C7Y71_001780 | -
Aminodeoxychorismate Synthase | L-Glutamine + Chorismate <=> ADC + L-Glutamate | cytosol | 2.6.1.85 | pet:PEIBARAKI_4471 | -
Aminodeoxychorismate Lyase | ADC => Pyruvate + H+ + ABEE | cytosol | 4.1.3.38 | rag:B739_0773 | -
7-carboxy-7-carbaguanine:ammonia ligase (ADP-forming) | 2-amino-4-oxo-4,7-dihydro-3H-pyrrolo[2,3-d]pyrimidine-5-carboxylate + ATP + NH3 => 7-Cyano-7-deazaguanine + H2O + ADP + Phosphate + H+ | cytosol | 6.3.4.20 | bun:Bun01g_31740 | -